One subsystem of EMBL GEMs Bacillus cytotoxicus NVH 391 98, a genome-scale metabolic model of Bacillus cytotoxicus NVH 391 98: 16 reactions and 13 genes.
The model file names no subsystems; reactions are grouped by the subsystem or pathway that their identifiers have in BiGG, VMH, KEGG or MetaCyc, so a group may be only a fragment of its pathway.

1. Cystathionine g lyase, EC 4.4.1.1
   L-Cystathionine + H2O -> 2-Oxobutanoate + L-Cysteine + Ammonium  (cytosol)
   Genes: WP_012095784.1

2. Cystathionine b-lyase, EC 4.4.1.8
   L-Cystathionine + H2O -> L-Homocysteine + Ammonium + Pyruvate  (cytosol)
   Genes: WP_012095972.1

3. Methionine synthase, EC 2.1.1.13
   5-Methyltetrahydrofolate + L-Homocysteine -> H+ + L-Methionine + 5,6,7,8-Tetrahydrofolate  (cytosol)
   Genes: WP_012095161.1 or WP_012095445.1

4. Methionine adenosyltransferase, EC 2.5.1.6
   ATP + H2O + L-Methionine -> S-Adenosyl-L-methionine + Phosphate + Diphosphate  (cytosol)
   Genes: WP_012095896.1

5. Cytosine 5 methyltransferase, EC 2.1.1.37
   S-Adenosyl-L-methionine + Cytosine <-> S-Adenosyl-L-homocysteine + H+ + 5-Methylcytosine  (cytosol)

6. S-adenosylhomocysteine nucleosidase, EC 3.2.2.9
   S-Adenosyl-L-homocysteine + H2O -> Adenine + S-Ribosyl-L-homocysteine  (cytosol)
   Genes: WP_012095547.1 or WP_087098721.1

7. S-ribosylhomocysteine cleavage enzyme, EC 4.4.1.21
   S-Ribosyl-L-homocysteine -> 4,5-dihydroxy-2,3-pentanedione + L-Homocysteine  (cytosol)
   Genes: WP_012095919.1

8. 4,5-dihydroxy-2,3-pentanedione cyclization (spontaneous)
   4,5-dihydroxy-2,3-pentanedione -> H2O + 4-hydroxy-5-methyl-3(2H)-furanone  (cytosol)
   Genes: none (spontaneous)

9. METS, EC 2.1.1.13
   5-Methyltetrahydrofolate + L-Homocysteine -> L-Methionine + 5,6,7,8-Tetrahydrofolate  (cytosol)
   Genes: WP_012095445.1

10. Methionine g lyase, EC 4.4.1.11
   H2O + L-Methionine -> 2-Oxobutanoate + Ammonium + Methanethiol  (cytosol)
   Genes: WP_012095784.1

11. 1 2 dihydroxy 3 keto 5 methylthiopentene dioxygenase  2 keto 4 methylthiobutyrate
   O2 + 1 2 dihydroxy 3 keto 5 methylthiopentene -> Formate + 2-keto-4-methylthiobutyrate  (cytosol)
   Genes: WP_012095196.1

12. Homoserine O trans acetylase, EC 2.3.1.31
   Acetyl-CoA + L-Homoserine <-> CoA + O Acetyl L homoserine  (cytosol)
   Genes: WP_012095866.1 or WP_012096367.1

13. O acetylhomoserine  thiol  lyase, EC 2.5.1.49
   Hydrogen sulfide + O Acetyl L homoserine -> Acetate + H+ + L-Homocysteine  (cytosol)
   Genes: WP_012096368.1

14. Homoserine O-succinyltransferase, EC 2.3.1.46
   L-Homoserine + Succinyl-CoA -> CoA + O-Succinyl-L-homoserine  (cytosol)
   Genes: WP_012096367.1

15. O succinylhomoserine lyase  H2S, EC 2.5.1.-, 2.5.1.48
   Hydrogen sulfide + O-Succinyl-L-homoserine -> L-Homocysteine + Succinate  (cytosol)
   Genes: WP_012095449.1

16. O succinylhomoserine lyase  elimination   reversible, EC 4.2.99.9
   H2O + O-Succinyl-L-homoserine -> 2-Oxobutanoate + H+ + Ammonium + Succinate  (cytosol)
   Genes: WP_012095449.1

Subsystem: Methionine Metabolism